One subsystem of AGORA2 Escherichia coli DEC7D, a genome-scale metabolic model of Escherichia coli DEC7D, version 2.01: 5 reactions and 8 genes.

1. Propanoate:CoA ligase (AMP-forming) irreversible
   ATP + proton + Propionate => Propinol adenylate + Diphosphate  (cytosol)
   Genes: BC04_RS01915 or WP_000078239.1

2. Propinol Adenylate:Coa Ligase (AMP-Forming) Ec:6.2.1.17 Ec:6.2.1.1
   Propinol adenylate + Coenzyme A <=> AMP + proton + Propanoyl-CoA  (cytosol)
   Genes: WP_000078239.1 or BC04_RS01915

3. ATP:(R)-Glycerate 3-Phosphotransferase Ec:2.7.1.31
   ATP + D-glycerate => 3-Phospho-D-glycerate + ADP + proton  (cytosol)
   Genes: (BC04_RS20830 or WP_001299453.1) or (BC04_RS15365 or BC04_RS11340 or WP_000789751.1)

4. Isocitrate:NADP+ Oxidoreductase (Decarboxylating) Ec:1.1.1.42
   Isocitrate + Nicotinamide adenine dinucleotide phosphate <=> oxalatosuccinate(3-) + proton + Nicotinamide adenine dinucleotide phosphate - reduced  (cytosol)
   Genes: BC04_RS17920

5. Oxalosuccinate:NADP+ Oxidoreductase (Decarboxylating) Ec:1.1.1.42
   oxalatosuccinate(3-) + proton => 2-Oxoglutarate + Carbon dioxide  (cytosol)
   Genes: BC04_RS17920

Subsystem: Unassigned